# Metabolic pathways - Deinococcus wulumuqiensis (part 2 of 6)
KEGG pathway dwu01100
Organism: Deinococcus wulumuqiensis (Prokaryotes > Bacteria > Deinococcota > Deinococcus)
Derived from the reference map by orthology, which does not show that the pathway is active here.

UDP-MurNAc biosynthesis, Fru-6P => UDP-MurNAc (module M00995, complete in this genome):
4. N-Acetyl-alpha-D-glucosamine 1-phosphate <=> UDP-N-acetyl-alpha-D-glucosamine. UTP + N-Acetyl-alpha-D-glucosamine 1-phosphate <=> Diphosphate + UDP-N-acetyl-alpha-D-glucosamine (R00416, EC 2.7.7.23). Catalysed by bifunctional UDP-N-acetylglucosamine pyrophosphorylase / glucosamine-1-phosphate N-acetyltransferase: glmU.
5. UDP-N-acetyl-alpha-D-glucosamine <=> UDP-N-acetyl-3-(1-carboxyvinyl)-D-glucosamine. Phosphoenolpyruvate + UDP-N-acetyl-alpha-D-glucosamine <=> UDP-N-acetyl-3-(1-carboxyvinyl)-D-glucosamine + Orthophosphate (R00660, EC 2.5.1.7). Catalysed by UDP-N-acetylglucosamine 1-carboxyvinyltransferase: murA (DVJ83_05500).
6. UDP-N-acetyl-3-(1-carboxyvinyl)-D-glucosamine <=> UDP-N-acetylmuramate. UDP-N-acetylmuramate + NAD+ <=> UDP-N-acetyl-3-(1-carboxyvinyl)-D-glucosamine + NADH + H+ (R03191, EC 1.3.1.98). Catalysed by UDP-N-acetylmuramate dehydrogenase: DVJ83_08075. Alternatively: UDP-N-acetylmuramate + NADP+ <=> UDP-N-acetyl-3-(1-carboxyvinyl)-D-glucosamine + NADPH + H+ (R03192, EC 1.3.1.98). Catalysed by UDP-N-acetylmuramate dehydrogenase: DVJ83_08075.

Tryptophan biosynthesis, chorismate => tryptophan (module M00023, complete in this genome):
1. Chorismate <=> Anthranilate. Chorismate + Ammonia <=> Anthranilate + Pyruvate + H2O (R00985, EC 4.1.3.27). Catalysed by anthranilate synthase component I: trpE (DVJ83_02375); anthranilate synthase component II: DVJ83_02505. Alternatively: Chorismate + L-Glutamine <=> Anthranilate + Pyruvate + L-Glutamate (R00986, EC 4.1.3.27). Catalysed by anthranilate synthase component I: trpE; anthranilate synthase component II: DVJ83_02505.
2. Anthranilate <=> N-(5-Phospho-D-ribosyl)anthranilate. N-(5-Phospho-D-ribosyl)anthranilate + Diphosphate <=> Anthranilate + 5-Phospho-alpha-D-ribose 1-diphosphate (R01073, EC 2.4.2.18). Catalysed by anthranilate phosphoribosyltransferase: trpD (DVJ83_02500).
3. N-(5-Phospho-D-ribosyl)anthranilate <=> 1-(2-Carboxyphenylamino)-1-deoxy-D-ribulose 5-phosphate (R03509, EC 5.3.1.24). Catalysed by phosphoribosylanthranilate isomerase: DVJ83_11995; phosphoribosyl isomerase A: hisA.
4. 1-(2-Carboxyphenylamino)-1-deoxy-D-ribulose 5-phosphate <=> Indoleglycerol phosphate. 1-(2-Carboxyphenylamino)-1-deoxy-D-ribulose 5-phosphate <=> Indoleglycerol phosphate + CO2 + H2O (R03508, EC 4.1.1.48). Catalysed by indole-3-glycerol phosphate synthase: DVJ83_04460.
5. Indoleglycerol phosphate <=> L-Tryptophan. L-Serine + Indoleglycerol phosphate <=> L-Tryptophan + D-Glyceraldehyde 3-phosphate + H2O (R02722, EC 4.2.1.20). Catalysed by tryptophan synthase alpha chain: DVJ83_06530; tryptophan synthase beta chain: trpB (DVJ83_06535).

Threonine biosynthesis, aspartate => homoserine => threonine (module M00018, complete in this genome):
1. L-Aspartate <=> 4-Phospho-L-aspartate. ATP + L-Aspartate <=> ADP + 4-Phospho-L-aspartate (R00480, EC 2.7.2.4). Catalysed by aspartate kinase: DVJ83_04150.
2. 4-Phospho-L-aspartate <=> L-Aspartate 4-semialdehyde. L-Aspartate 4-semialdehyde + Orthophosphate + NADP+ <=> 4-Phospho-L-aspartate + NADPH + H+ (R02291, EC 1.2.1.11). Catalysed by aspartate-semialdehyde dehydrogenase: DVJ83_01375.
3. L-Aspartate 4-semialdehyde <=> L-Homoserine. L-Homoserine + NAD+ <=> L-Aspartate 4-semialdehyde + NADH + H+ (R01773, EC 1.1.1.3). Catalysed by homoserine dehydrogenase: DVJ83_04850. Alternatively: L-Homoserine + NADP+ <=> L-Aspartate 4-semialdehyde + NADPH + H+ (R01775, EC 1.1.1.3). Catalysed by homoserine dehydrogenase: DVJ83_04850.
4. L-Homoserine <=> O-Phospho-L-homoserine. ATP + L-Homoserine <=> ADP + O-Phospho-L-homoserine (R01771, EC 2.7.1.39). Catalysed by homoserine kinase: DVJ83_09730.
5. O-Phospho-L-homoserine <=> L-Threonine. O-Phospho-L-homoserine + H2O <=> L-Threonine + Orthophosphate (R01466, EC 4.2.3.1). Catalysed by threonine synthase: DVJ83_14360.

Lycopene biosynthesis, geranylgeranyl-PP => lycopene (module M00097, complete in this genome):
1. Geranylgeranyl diphosphate <=> Prephytoene diphosphate. 2 Geranylgeranyl diphosphate <=> Diphosphate + Prephytoene diphosphate (R02065, EC 2.5.1.32). Catalysed by 15-cis-phytoene synthase: DVJ83_06980.
2. Prephytoene diphosphate <=> 15-cis-Phytoene. Prephytoene diphosphate <=> Diphosphate + 15-cis-Phytoene (R04218, EC 2.5.1.32). Catalysed by 15-cis-phytoene synthase: DVJ83_06980.
3. 15-cis-Phytoene <=> 15,9'-dicis-Phytofluene. Reaction R09653. No gene is listed for this step.
4. 15,9'-dicis-Phytofluene <=> 9,15,9'-tricis-zeta-Carotene. Reaction R09654. No gene is listed for this step.
5. 9,15,9'-tricis-zeta-Carotene <=> 9,9'-dicis-zeta-Carotene. Reaction R09655. No gene is listed for this step.
6. 9,9'-dicis-zeta-Carotene <=> 7,9,9'-tricis-Neurosporene. Reaction R09656. No gene is listed for this step.
7. 7,9,9'-tricis-Neurosporene <=> 7,9,7',9'-tetracis-Lycopene. Reaction R09658. No gene is listed for this step.
8. 7,9,7',9'-tetracis-Lycopene <=> Lycopene. Reaction R07512. No gene is listed for this step.
9. From the product of step 2: 15-cis-Phytoene <=> all-trans-Phytofluene. 15-cis-Phytoene + Acceptor <=> all-trans-Phytofluene + Reduced acceptor (R09692, EC 1.3.99.28, 1.3.99.29, 1.3.99.31). Catalysed by phytoene desaturase: crtI (DVJ83_06985).
10. all-trans-Phytofluene <=> all-trans-zeta-Carotene. all-trans-Phytofluene + Acceptor <=> all-trans-zeta-Carotene + Reduced acceptor (R04787, EC 1.3.99.28, 1.3.99.29, 1.3.99.31). Catalysed by phytoene desaturase: crtI.
11. all-trans-zeta-Carotene <=> all-trans-Neurosporene. all-trans-zeta-Carotene + Reduced acceptor + Oxygen <=> all-trans-Neurosporene + 2 H2O + Acceptor (R04798, EC 1.3.99.26, 1.3.99.28, 1.3.99.31). Catalysed by phytoene desaturase: crtI.
12. all-trans-Neurosporene <=> Lycopene. all-trans-Neurosporene + Reduced acceptor + Oxygen <=> Lycopene + Acceptor + 2 H2O (R04800, EC 1.3.99.26, 1.3.99.31). Catalysed by phytoene desaturase: crtI.

Trehalose biosynthesis, D-glucose-1P => trehalose (module M00565, complete in this genome):
1. D-Glucose 1-phosphate <=> ADP-glucose. ATP + D-Glucose 1-phosphate <=> Diphosphate + ADP-glucose (R00948, EC 2.7.7.27). Catalysed by glucose-1-phosphate adenylyltransferase: DVJ83_02245, glgC (DVJ83_05965).
2. ADP-glucose <=> Amylose. ADP-glucose + Amylose <=> ADP + Amylose (R02421, EC 2.4.1.21). Catalysed by starch synthase: DVJ83_08245.
3. Amylose <=> Starch (R02110, EC 2.4.1.18). Catalysed by 1,4-alpha-glucan branching enzyme: DVJ83_02145.
4. Starch <=> Maltodextrin. Starch + n H2O <=> (n+1) Maltodextrin (R11261, EC 3.2.1.68). Catalysed by isoamylase: glgX (DVJ83_12455).
5. Maltodextrin <=> 1-alpha-D-[(1->4)-alpha-D-Glucosyl](n-1)-alpha-D-glucopyranoside (R01824, EC 5.4.99.15). Catalysed by (1->4)-alpha-D-glucan 1-alpha-D-glucosylmutase: treY (DVJ83_00115).
6. 1-alpha-D-[(1->4)-alpha-D-Glucosyl](n-1)-alpha-D-glucopyranoside <=> alpha,alpha-Trehalose. 1-alpha-D-[(1->4)-alpha-D-Glucosyl](n-1)-alpha-D-glucopyranoside + H2O <=> alpha,alpha-Trehalose + Maltodextrin (R11256, EC 3.2.1.141). Catalysed by maltooligosyltrehalose trehalohydrolase: treZ (DVJ83_00120).

Adenine ribonucleotide degradation, AMP => Urate (module M00958, complete in this genome):
1. AMP <=> IMP. Reaction R00181. No gene is listed for this step.
2. IMP <=> Inosine. IMP + H2O <=> Inosine + Orthophosphate (R01126, EC 3.1.3.5). Catalysed by 5'-nucleotidase: DVJ83_00300; 5'/3'-nucleotidase: DVJ83_09775; 5'-nucleotidase / UDP-sugar diphosphatase: DVJ83_14520.
3. From the substrate of step 1: AMP <=> Adenosine. AMP + H2O <=> Adenosine + Orthophosphate (R00183, EC 3.1.3.5). Catalysed by 5'-nucleotidase: DVJ83_00300; 5'/3'-nucleotidase: DVJ83_09775; 5'-nucleotidase / UDP-sugar diphosphatase: DVJ83_14520.
4. Adenosine <=> Inosine. Adenosine + H2O <=> Inosine + Ammonia (R01560, EC 3.5.4.4). Catalysed by purine-nucleoside/S-methyl-5'-thioadenosine phosphorylase / adenosine deaminase: pgeF (DVJ83_01590).
5. Inosine <=> Hypoxanthine. Inosine + Orthophosphate <=> Hypoxanthine + alpha-D-Ribose 1-phosphate (R01863, EC 2.4.2.1). Catalysed by purine-nucleoside phosphorylase: deoD (DVJ83_00520); purine-nucleoside/S-methyl-5'-thioadenosine phosphorylase / adenosine deaminase: pgeF.
6. Hypoxanthine <=> Xanthine. Hypoxanthine + NAD+ + H2O <=> Xanthine + NADH + H+ (R01768, EC 1.17.1.4). Catalysed by xanthine dehydrogenase YagR molybdenum-binding subunit: DVJ83_13440, DVJ83_13465; xanthine dehydrogenase YagS FAD-binding subunit: DVJ83_13445, DVJ83_13460; xanthine dehydrogenase YagT iron-sulfur-binding subunit: DVJ83_13450, DVJ83_13455.
7. Xanthine <=> Urate. Xanthine + NAD+ + H2O <=> Urate + NADH + H+ (R02103, EC 1.17.1.4). Catalysed by xanthine dehydrogenase YagR molybdenum-binding subunit: DVJ83_13440, DVJ83_13465; xanthine dehydrogenase YagS FAD-binding subunit: DVJ83_13445, DVJ83_13460; xanthine dehydrogenase YagT iron-sulfur-binding subunit: DVJ83_13450, DVJ83_13455.

Menaquinone biosynthesis, futalosine pathway (module M00930, complete in this genome):
1. Chorismate <=> 3-[(1-Carboxyvinyl)oxy]benzoate. Chorismate <=> 3-[(1-Carboxyvinyl)oxy]benzoate + H2O (R10666, EC 4.2.1.151). Catalysed by chorismate dehydratase: DVJ83_13010.
2. 3-[(1-Carboxyvinyl)oxy]benzoate <=> 6-Amino-6-deoxyfutalosine. S-Adenosyl-L-methionine + 3-[(1-Carboxyvinyl)oxy]benzoate + H2O <=> 6-Amino-6-deoxyfutalosine + L-Methionine + HCO3- (R10667, EC 2.5.1.120). Catalysed by aminodeoxyfutalosine synthase: DVJ83_12995.
3. 6-Amino-6-deoxyfutalosine <=> Futalosine. 6-Amino-6-deoxyfutalosine + H2O <=> Futalosine + Ammonia (R10695, EC 3.5.4.40). Catalysed by aminodeoxyfutalosine deaminase: DVJ83_07165.
4. Futalosine <=> Dehypoxanthine futalosine. Futalosine + H2O <=> Dehypoxanthine futalosine + Hypoxanthine (R08587, EC 3.2.2.26). Catalysed by futalosine hydrolase: mqnB (DVJ83_05855).
5. Dehypoxanthine futalosine <=> Cyclic dehypoxanthine futalosine. Dehypoxanthine futalosine + S-Adenosyl-L-methionine <=> Cyclic dehypoxanthine futalosine + 5'-Deoxyadenosine + L-Methionine (R08588, EC 1.21.98.1). Catalysed by cyclic dehypoxanthinyl futalosine synthase: mqnC (DVJ83_11420).
6. Cyclic dehypoxanthine futalosine <=> 1,4-Dihydroxy-6-naphthoate. Cyclic dehypoxanthine futalosine <=> 1,4-Dihydroxy-6-naphthoate + Glycerone (R08589, EC 4.1.99.29). Catalysed by 5,8-dihydroxy-2-naphthoate synthase: DVJ83_06185.

Lysine biosynthesis, mediated by LysW, 2-aminoadipate => lysine (module M00031, complete in this genome):
1. L-2-Aminoadipate <=> LysW-gamma-L-alpha-aminoadipate. L-2-Aminoadipate + alpha-Aminoadipate carrier protein LysW + ATP <=> LysW-gamma-L-alpha-aminoadipate + ADP + Orthophosphate (R09775, EC 6.3.2.43). Catalysed by [lysine-biosynthesis-protein LysW]---L-2-aminoadipate ligase: lysX (DVJ83_00355).
2. LysW-gamma-L-alpha-aminoadipate <=> LysW-gamma-L-alpha-aminoadipyl 6-phosphate. LysW-gamma-L-alpha-aminoadipate + ATP <=> LysW-gamma-L-alpha-aminoadipyl 6-phosphate + ADP (R09776, EC 2.7.2.17). Catalysed by [amino group carrier protein]-L-2-aminoadipate/L-glutamate 6-kinase: DVJ83_04430.
3. LysW-gamma-L-alpha-aminoadipyl 6-phosphate <=> LysW-gamma-L-alpha-aminoadipate 6-semialdehyde. LysW-gamma-L-alpha-aminoadipyl 6-phosphate + NADPH + H+ <=> LysW-gamma-L-alpha-aminoadipate 6-semialdehyde + NADP+ + Orthophosphate (R09777, EC 1.2.1.103). Catalysed by [amino group carrier protein]-6-phospho-L-2-aminoadipate/5-phospho-L-glutamate reductase: DVJ83_06415.
4. LysW-gamma-L-alpha-aminoadipate 6-semialdehyde <=> LysW-gamma-L-lysine. LysW-gamma-L-alpha-aminoadipate 6-semialdehyde + L-Glutamate <=> LysW-gamma-L-lysine + 2-Oxoglutarate (R09778, EC 2.6.1.118). Catalysed by [amino-group carrier protein]-gamma-(L-lysyl/L-ornithyl)-L-glutamate aminotransferase: DVJ83_07340.
5. LysW-gamma-L-lysine <=> L-Lysine. LysW-gamma-L-lysine + H2O <=> L-Lysine + alpha-Aminoadipate carrier protein LysW (R09779, EC 3.5.1.130). Catalysed by [amino group carrier protein]-lysine/ornithine hydrolase: DVJ83_04390.

Guanine ribonucleotide biosynthesis, IMP => GDP,GTP (module M00050, complete in this genome):
1. IMP <=> Xanthosine 5'-phosphate. IMP + NAD+ + H2O <=> Xanthosine 5'-phosphate + NADH + H+ (R01130, EC 1.1.1.205). Catalysed by IMP dehydrogenase: DVJ83_01990.
2. Xanthosine 5'-phosphate <=> GMP. ATP + Xanthosine 5'-phosphate + Ammonia <=> AMP + Diphosphate + GMP (R01230, EC 6.3.5.2). Catalysed by GMP synthase (glutamine-hydrolysing): DVJ83_02010. Alternatively: ATP + Xanthosine 5'-phosphate + L-Glutamine + H2O <=> AMP + Diphosphate + GMP + L-Glutamate (R01231, EC 6.3.5.2). Catalysed by GMP synthase (glutamine-hydrolysing): DVJ83_02010.
3. GMP <=> GDP. ATP + GMP <=> ADP + GDP (R00332, EC 2.7.4.8). Catalysed by guanylate kinase: DVJ83_09140.
4. GDP <=> GTP. ATP + GDP <=> ADP + GTP (R00330, EC 2.7.4.6). Catalysed by nucleoside-diphosphate kinase: DVJ83_10320.

Pyrimidine ribonucleotide biosynthesis, UMP => UDP/UTP,CDP/CTP (module M00052, complete in this genome):
1. UMP <=> UDP. ATP + UMP <=> ADP + UDP (R00158, EC 2.7.4.22). Catalysed by uridylate kinase: DVJ83_03490.
2. UDP <=> UTP. ATP + UDP <=> ADP + UTP (R00156, EC 2.7.4.6). Catalysed by nucleoside-diphosphate kinase: DVJ83_10320.
3. UTP <=> CTP. ATP + UTP + Ammonia <=> ADP + Orthophosphate + CTP (R00571, EC 6.3.4.2). Catalysed by CTP synthase: DVJ83_03170. Alternatively: ATP + UTP + L-Glutamine + H2O <=> ADP + Orthophosphate + CTP + L-Glutamate (R00573, EC 6.3.4.2). Catalysed by CTP synthase: DVJ83_03170.
4. CTP <=> CDP. ATP + CDP <=> ADP + CTP (R00570, EC 2.7.4.6). Catalysed by nucleoside-diphosphate kinase: DVJ83_10320.

Lysine biosynthesis, 2-oxoglutarate => 2-oxoadipate (module M00433, complete in this genome):
1. 2-Oxoglutarate + Acetyl-CoA <=> (R)-2-Hydroxybutane-1,2,4-tricarboxylate. Acetyl-CoA + H2O + 2-Oxoglutarate <=> (R)-2-Hydroxybutane-1,2,4-tricarboxylate + CoA (R00271, EC 2.3.3.14). Catalysed by homocitrate synthase: lysS (DVJ83_05005).
2. (R)-2-Hydroxybutane-1,2,4-tricarboxylate <=> (Z)-But-1-ene-1,2,4-tricarboxylate. (R)-2-Hydroxybutane-1,2,4-tricarboxylate <=> (Z)-But-1-ene-1,2,4-tricarboxylate + H2O (R03444, EC 4.2.1.114). Catalysed by methanogen homoaconitase large subunit: DVJ83_05635; methanogen homoaconitase small subunit: DVJ83_05640.
3. (Z)-But-1-ene-1,2,4-tricarboxylate <=> Homoisocitrate. Homoisocitrate <=> (Z)-But-1-ene-1,2,4-tricarboxylate + H2O (R04371, EC 4.2.1.114). Catalysed by methanogen homoaconitase large subunit: DVJ83_05635; methanogen homoaconitase small subunit: DVJ83_05640.
  Alternative to steps 2-3: (R)-2-Hydroxybutane-1,2,4-tricarboxylate <=> Homoisocitrate (R09720, EC 4.2.1.114). Catalysed by methanogen homoaconitase large subunit: DVJ83_05635; methanogen homoaconitase small subunit: DVJ83_05640.
4. Homoisocitrate <=> 2-Oxoadipate. Homoisocitrate + NAD+ <=> 2-Oxoadipate + CO2 + NADH + H+ (R01934, EC 1.1.1.87). Catalysed by homoisocitrate dehydrogenase: DVJ83_05910.

Pentose phosphate pathway, non-oxidative phase, fructose-6P => ribose-5P (module M00007, complete in this genome):
1. D-Fructose 6-phosphate + D-Glyceraldehyde 3-phosphate <=> D-Erythrose 4-phosphate + D-Xylulose 5-phosphate (R01067, EC 2.2.1.1). Catalysed by transketolase: tkt (DVJ83_08965).
2. D-Erythrose 4-phosphate + D-Fructose 6-phosphate <=> Sedoheptulose 7-phosphate + D-Glyceraldehyde 3-phosphate. Sedoheptulose 7-phosphate + D-Glyceraldehyde 3-phosphate <=> D-Erythrose 4-phosphate + D-Fructose 6-phosphate (R08575, EC 2.2.1.2). Catalysed by transaldolase: fsa (DVJ83_04040).
3. Sedoheptulose 7-phosphate + D-Glyceraldehyde 3-phosphate <=> D-Ribose 5-phosphate + D-Xylulose 5-phosphate (R01641, EC 2.2.1.1). Catalysed by transketolase: tkt.
4. D-Xylulose 5-phosphate <=> D-Ribulose 5-phosphate. D-Ribulose 5-phosphate <=> D-Xylulose 5-phosphate (R01529, EC 5.1.3.1). Catalysed by ribulose-phosphate 3-epimerase: rpe (DVJ83_04325).
5. D-Ribulose 5-phosphate <=> D-Ribose 5-phosphate. D-Ribose 5-phosphate <=> D-Ribulose 5-phosphate (R01056, EC 5.3.1.6). Catalysed by ribose 5-phosphate isomerase A: rpiA (DVJ83_07070).

Coenzyme A biosynthesis, pantothenate => CoA (module M00120, complete in this genome):
1. Pantothenate <=> D-4'-Phosphopantothenate. ATP + Pantothenate <=> ADP + D-4'-Phosphopantothenate (R03018, EC 2.7.1.33). Catalysed by type III pantothenate kinase: DVJ83_00105.
2. D-4'-Phosphopantothenate <=> (R)-4'-Phosphopantothenoyl-L-cysteine. CTP + D-4'-Phosphopantothenate + L-Cysteine <=> CMP + Diphosphate + (R)-4'-Phosphopantothenoyl-L-cysteine (R04231, EC 6.3.2.5). Catalysed by phosphopantothenoylcysteine decarboxylase / phosphopantothenate---cysteine ligase: coaBC (DVJ83_08355).
3. (R)-4'-Phosphopantothenoyl-L-cysteine <=> Pantetheine 4'-phosphate. (R)-4'-Phosphopantothenoyl-L-cysteine <=> Pantetheine 4'-phosphate + CO2 (R03269, EC 4.1.1.36). Catalysed by phosphopantothenoylcysteine decarboxylase / phosphopantothenate---cysteine ligase: coaBC.
4. Pantetheine 4'-phosphate <=> Dephospho-CoA. ATP + Pantetheine 4'-phosphate <=> Diphosphate + Dephospho-CoA (R03035, EC 2.7.7.3). Catalysed by pantetheine-phosphate adenylyltransferase: DVJ83_08010.
5. Dephospho-CoA <=> CoA. ATP + Dephospho-CoA <=> ADP + CoA (R00130, EC 2.7.1.24). Catalysed by dephospho-CoA kinase: DVJ83_01915.

Adenine ribonucleotide biosynthesis, IMP => ADP,ATP (module M00049, complete in this genome):
1. IMP <=> N6-(1,2-Dicarboxyethyl)-AMP. GTP + IMP + L-Aspartate <=> GDP + Orthophosphate + N6-(1,2-Dicarboxyethyl)-AMP (R01135, EC 6.3.4.4). Catalysed by adenylosuccinate synthase: DVJ83_11270.
2. N6-(1,2-Dicarboxyethyl)-AMP <=> AMP. N6-(1,2-Dicarboxyethyl)-AMP <=> Fumarate + AMP (R01083, EC 4.3.2.2). Catalysed by adenylosuccinate lyase: DVJ83_00455.
3. AMP <=> ADP. ATP + AMP <=> 2 ADP (R00127, EC 2.7.4.3). Catalysed by adenylate kinase: DVJ83_00775.
4. ADP <=> ATP. ATP + NDP <=> ADP + Nucleoside triphosphate (R00331, EC 2.7.4.6). Catalysed by nucleoside-diphosphate kinase: DVJ83_10320.

Assimilatory sulfate reduction, sulfate => H2S (module M00176, complete in this genome):
1. Sulfate <=> Adenylyl sulfate. ATP + Sulfate <=> Diphosphate + Adenylyl sulfate (R00529, EC 2.7.7.4). Catalysed by sulfate adenylyltransferase: sat (DVJ83_18285).
2. Adenylyl sulfate <=> 3'-Phosphoadenylyl sulfate. ATP + Adenylyl sulfate <=> ADP + 3'-Phosphoadenylyl sulfate (R00509, EC 2.7.1.25). Catalysed by adenylylsulfate kinase: cysC (DVJ83_18295).
3. 3'-Phosphoadenylyl sulfate <=> Sulfite. Thioredoxin + 3'-Phosphoadenylyl sulfate <=> Thioredoxin disulfide + Sulfite + Adenosine 3',5'-bisphosphate (R02021, EC 1.8.4.8). Catalysed by phosphoadenosine phosphosulfate reductase: DVJ83_18290.
4. Sulfite <=> Hydrogen sulfide. Hydrogen sulfide + 6 Oxidized ferredoxin + 3 H2O <=> Sulfite + 6 Reduced ferredoxin + 6 H+ (R00859, EC 1.8.7.1). Catalysed by sulfite reductase (ferredoxin): DVJ83_18300.

Glycine cleavage system (module M00621, complete in this genome):
1. Glycine + Lipoylprotein <=> [Protein]-S8-aminomethyldihydrolipoyllysine + CO2 (R03425, EC 1.4.4.2). Catalysed by glycine cleavage system P protein (glycine dehydrogenase): gcvP (DVJ83_02330).
2. [Protein]-S8-aminomethyldihydrolipoyllysine + Tetrahydrofolate <=> Dihydrolipoylprotein + 5,10-Methylenetetrahydrofolate + Ammonia (R04125, EC 2.1.2.10). Catalysed by glycine cleavage system T protein (aminomethyltransferase): gcvT (DVJ83_02320).
3. Dihydrolipoylprotein <=> Lipoylprotein. Dihydrolipoylprotein + NAD+ <=> Lipoylprotein + NADH + H+ (R03815, EC 1.8.1.4). Catalysed by dihydrolipoyl dehydrogenase: lpdA.
4. From the substrate of step 2: Glycine + Tetrahydrofolate <=> Ammonia + 5,10-Methylenetetrahydrofolate. Glycine + Tetrahydrofolate + NAD+ <=> 5,10-Methylenetetrahydrofolate + Ammonia + CO2 + NADH + H+ (R01221, EC 1.4.1.27). Catalysed by glycine cleavage system P protein (glycine dehydrogenase): gcvP; dihydrolipoyl dehydrogenase: lpdA; glycine cleavage system T protein (aminomethyltransferase): gcvT; glycine cleavage system H protein: gcvH (DVJ83_02325).

Leucine biosynthesis, 2-oxoisovalerate => 2-oxoisocaproate (module M00432, complete in this genome):
1. 3-Methyl-2-oxobutanoic acid + Acetyl-CoA <=> alpha-Isopropylmalate. alpha-Isopropylmalate + CoA <=> Acetyl-CoA + 3-Methyl-2-oxobutanoic acid + H2O (R01213, EC 2.3.3.13). Catalysed by 2-isopropylmalate synthase: DVJ83_03635.
2. alpha-Isopropylmalate => (2R,3S)-3-Isopropylmalate. alpha-Isopropylmalate <=> 2-Isopropylmaleate + H2O (R03968, EC 4.2.1.33). Catalysed by 3-isopropylmalate/(R)-2-methylmalate dehydratase large subunit: DVJ83_02445; 3-isopropylmalate/(R)-2-methylmalate dehydratase small subunit: DVJ83_02425. Then: (2R,3S)-3-Isopropylmalate <=> 2-Isopropylmaleate + H2O (R04001, EC 4.2.1.33). Catalysed by 3-isopropylmalate/(R)-2-methylmalate dehydratase large subunit: DVJ83_02445; 3-isopropylmalate/(R)-2-methylmalate dehydratase small subunit: DVJ83_02425.
3. (2R,3S)-3-Isopropylmalate <=> 4-Methyl-2-oxopentanoate. (2R,3S)-3-Isopropylmalate + NAD+ <=> (2S)-2-Isopropyl-3-oxosuccinate + NADH + H+ (R04426, EC 1.1.1.85). Catalysed by 3-isopropylmalate dehydrogenase: leuB (DVJ83_02420). Then: 4-Methyl-2-oxopentanoate + CO2 <=> (2S)-2-Isopropyl-3-oxosuccinate (R01652). Non-enzymatic.

Fatty acid biosynthesis, initiation (module M00082, complete in this genome):
1. Acetyl-CoA <=> Malonyl-CoA. ATP + Acetyl-CoA + HCO3- <=> ADP + Orthophosphate + Malonyl-CoA (R00742, EC 6.4.1.2). Catalysed by acetyl-CoA carboxylase, biotin carboxylase subunit: accC (DVJ83_11965); acetyl-CoA carboxylase carboxyl transferase subunit alpha: DVJ83_05115; acetyl-CoA carboxylase carboxyl transferase subunit beta: DVJ83_05110; acetyl-CoA carboxylase biotin carboxyl carrier protein: accB (DVJ83_11970).
2. Malonyl-CoA <=> Malonyl-[acyl-carrier protein]. Malonyl-CoA + Acyl-carrier protein <=> CoA + Malonyl-[acyl-carrier protein] (R01626, EC 2.3.1.39). Catalysed by [acyl-carrier-protein] S-malonyltransferase: fabD (DVJ83_01680).
3. From the substrate of step 1: Acetyl-CoA <=> Acetyl-[acyl-carrier protein]. Reaction R01624. No gene is listed for this step.
4. Acetyl-[acyl-carrier protein] + Malonyl-[acyl-carrier protein] <=> Acetoacetyl-[acp]. Reaction R04355 (fabF), as in step 1 of module M00083.
  Alternative to steps 3-4: Acetyl-CoA + Malonyl-[acyl-carrier protein] <=> Acetoacetyl-[acp]. Acetyl-CoA + Malonyl-[acyl-carrier protein] <=> Acetoacetyl-[acp] + CoA + CO2 (R10707, EC 2.3.1.180). Catalysed by 3-oxoacyl-[acyl-carrier-protein] synthase III: DVJ83_01670, DVJ83_01675.

dTDP-L-Rha biosynthesis, Glc-1P => dTDP-L-Rha (module M00793, complete in this genome):
1. D-Glucose 1-phosphate <=> dTDP-glucose. dTTP + D-Glucose 1-phosphate <=> Diphosphate + dTDP-glucose (R02328, EC 2.7.7.24). Catalysed by glucose-1-phosphate thymidylyltransferase: rfbA (DVJ83_14160), DVJ83_14210.
2. dTDP-glucose <=> dTDP-4-oxo-6-deoxy-D-glucose. dTDP-glucose <=> dTDP-4-oxo-6-deoxy-D-glucose + H2O (R06513, EC 4.2.1.46). Catalysed by dTDP-glucose 4,6-dehydratase: rfbB (DVJ83_14165).
3. dTDP-4-oxo-6-deoxy-D-glucose <=> dTDP-4-dehydro-beta-L-rhamnose (R06514, EC 5.1.3.13). Catalysed by dTDP-4-dehydrorhamnose 3,5-epimerase: DVJ83_14155.
4. dTDP-4-dehydro-beta-L-rhamnose <=> dTDP-L-rhamnose. dTDP-L-rhamnose + NADP+ <=> dTDP-4-dehydro-beta-L-rhamnose + NADPH + H+ (R02777, EC 1.1.1.133). Catalysed by dTDP-4-dehydrorhamnose reductase: DVJ83_14150.

Lipoic acid biosynthesis, plants and bacteria, octanoyl-ACP => dihydrolipoyl-E2/H (module M00881, complete in this genome):
1. Octanoyl-[acp] <=> [Lipoyl-carrier protein E2]-N6-octanoyl-L-lysine. Octanoyl-[acp] + Lipoyl-carrier protein E2 <=> [Lipoyl-carrier protein E2]-N6-octanoyl-L-lysine + Acyl-carrier protein (R12427, EC 2.3.1.181). Catalysed by lipoyl(octanoyl) transferase: DVJ83_07485.
2. [Lipoyl-carrier protein E2]-N6-octanoyl-L-lysine <=> Enzyme N6-(dihydrolipoyl)lysine. [Lipoyl-carrier protein E2]-N6-octanoyl-L-lysine + [Fe-S] cluster scaffold protein carrying a [4Fe-4S]2+ cluster + 2 S-Adenosyl-L-methionine + 2 Reduced [2Fe-2S] ferredoxin + 8 H+ <=> Enzyme N6-(dihydrolipoyl)lysine + [Fe-S] cluster scaffold protein + 2 Hydrogen sulfide + 4 Fe2+ + 2 L-Methionine + 2 5'-Deoxyadenosine + 2 Oxidized [2Fe-2S] ferredoxin (R12423, EC 2.8.1.8). Catalysed by lipoyl synthase: lipA (DVJ83_07480).
3. From the substrate of step 1: Octanoyl-[acp] <=> [Glycine cleavage system H]-N6-octanoyl-L-lysine. Octanoyl-[acp] + Glycine cleavage system H <=> [Glycine cleavage system H]-N6-octanoyl-L-lysine + Acyl-carrier protein (R12428, EC 2.3.1.181). Catalysed by lipoyl(octanoyl) transferase: DVJ83_07485.
4. [Glycine cleavage system H]-N6-octanoyl-L-lysine <=> Dihydrolipoylprotein. [Glycine cleavage system H]-N6-octanoyl-L-lysine + [Fe-S] cluster scaffold protein carrying a [4Fe-4S]2+ cluster + 2 S-Adenosyl-L-methionine + 2 Reduced [2Fe-2S] ferredoxin + 8 H+ <=> Dihydrolipoylprotein + [Fe-S] cluster scaffold protein + 2 Hydrogen sulfide + 4 Fe2+ + 2 L-Methionine + 2 5'-Deoxyadenosine + 2 Oxidized [2Fe-2S] ferredoxin (R12424, EC 2.8.1.8). Catalysed by lipoyl synthase: lipA.

Proline metabolism (module M00972, complete in this genome):
1. L-Ornithine <=> L-Glutamate 5-semialdehyde. L-Ornithine + 2-Oxoglutarate <=> L-Glutamate 5-semialdehyde + L-Glutamate (R00667, EC 2.6.1.13). Catalysed by ornithine--oxo-acid transaminase: rocD (DVJ83_05895).
2. L-Glutamate 5-semialdehyde <=> (S)-1-Pyrroline-5-carboxylate. L-Glutamate 5-semialdehyde <=> (S)-1-Pyrroline-5-carboxylate + H2O (R03314). Non-enzymatic.
3. (S)-1-Pyrroline-5-carboxylate <=> L-Proline. L-Proline + NAD+ <=> (S)-1-Pyrroline-5-carboxylate + NADH + H+ (R01248, EC 1.5.1.2). Catalysed by pyrroline-5-carboxylate reductase: proC (DVJ83_03430). Alternatively: L-Proline + NADP+ <=> (S)-1-Pyrroline-5-carboxylate + NADPH + H+ (R01251, EC 1.5.1.2). Catalysed by pyrroline-5-carboxylate reductase: proC.
4. L-Proline <=> (S)-1-Pyrroline-5-carboxylate. L-Proline + Quinone <=> (S)-1-Pyrroline-5-carboxylate + Hydroquinone (R01253, EC 1.5.5.2). Catalysed by proline dehydrogenase: DVJ83_07210.

Guanine ribonucleotide degradation, GMP => Urate (module M00959, complete in this genome):
1. GMP <=> Guanosine. GMP + H2O <=> Guanosine + Orthophosphate (R01227, EC 3.1.3.5). Catalysed by 5'-nucleotidase: DVJ83_00300; 5'/3'-nucleotidase: DVJ83_09775; 5'-nucleotidase / UDP-sugar diphosphatase: DVJ83_14520.
2. Guanosine <=> Guanine. Guanosine + Orthophosphate <=> Guanine + alpha-D-Ribose 1-phosphate (R02147, EC 2.4.2.1). Catalysed by purine-nucleoside phosphorylase: deoD; purine-nucleoside/S-methyl-5'-thioadenosine phosphorylase / adenosine deaminase: pgeF.
3. Guanine <=> Xanthine. Guanine + H2O <=> Xanthine + Ammonia (R01676, EC 3.5.4.3). Catalysed by guanine deaminase: guaD (DVJ83_14005).
4. Xanthine <=> Urate. Reaction R02103 (DVJ83_13440, DVJ83_13465, DVJ83_13445, DVJ83_13460, DVJ83_13450, DVJ83_13455), as in step 7 of module M00958.

C10-C20 isoprenoid biosynthesis, bacteria (module M00364, complete in this genome):
1. Dimethylallyl diphosphate + Isopentenyl diphosphate <=> Geranyl diphosphate. Dimethylallyl diphosphate + Isopentenyl diphosphate <=> Diphosphate + Geranyl diphosphate (R01658, EC 2.5.1.1). Catalysed by geranylgeranyl diphosphate synthase, type II: DVJ83_04300.
2. Geranyl diphosphate + Isopentenyl diphosphate <=> trans,trans-Farnesyl diphosphate. Geranyl diphosphate + Isopentenyl diphosphate <=> Diphosphate + trans,trans-Farnesyl diphosphate (R02003, EC 2.5.1.10). Catalysed by geranylgeranyl diphosphate synthase, type II: DVJ83_04300.
3. trans,trans-Farnesyl diphosphate + Isopentenyl diphosphate <=> Geranylgeranyl diphosphate. trans,trans-Farnesyl diphosphate + Isopentenyl diphosphate <=> Diphosphate + Geranylgeranyl diphosphate (R02061, EC 2.5.1.29). Catalysed by geranylgeranyl diphosphate synthase, type II: DVJ83_04300.

Proline biosynthesis, glutamate => proline (module M00015, complete in this genome):
1. L-Glutamate <=> L-Glutamyl 5-phosphate. ATP + L-Glutamate <=> ADP + L-Glutamyl 5-phosphate (R00239, EC 2.7.2.11). Catalysed by glutamate 5-kinase: DVJ83_02230.
2. L-Glutamyl 5-phosphate <=> L-Glutamate 5-semialdehyde. L-Glutamate 5-semialdehyde + Orthophosphate + NADP+ <=> L-Glutamyl 5-phosphate + NADPH + H+ (R03313, EC 1.2.1.41). Catalysed by glutamate-5-semialdehyde dehydrogenase: DVJ83_02235.
3. L-Glutamate 5-semialdehyde <=> (S)-1-Pyrroline-5-carboxylate. L-Glutamate 5-semialdehyde <=> (S)-1-Pyrroline-5-carboxylate + H2O (R03314). Non-enzymatic.
4. (S)-1-Pyrroline-5-carboxylate <=> L-Proline. Reaction R01251 (proC), as in step 3 of module M00972.

Acylglycerol degradation (module M00098, complete in this genome):
1. Triacylglycerol <=> 1,2-Diacyl-sn-glycerol. Triacylglycerol + H2O <=> 1,2-Diacyl-sn-glycerol + Fatty acid (R02250, EC 3.1.1.3). Catalysed by triacylglycerol lipase: DVJ83_12815.
2. 1,2-Diacyl-sn-glycerol <=> 1-Acylglycerol. 1,2-Diacyl-sn-glycerol + H2O <=> 1-Acylglycerol + Fatty acid (R02687, EC 3.1.1.3). Catalysed by triacylglycerol lipase: DVJ83_12815.
3. 1-Acylglycerol <=> Glycerol. 1-Acylglycerol + H2O <=> Glycerol + Fatty acid (R01351, EC 3.1.1.23). Catalysed by acylglycerol lipase: DVJ83_03365.

Arginine biosynthesis, ornithine => arginine (module M00844, complete in this genome):
1. Carbamoyl phosphate + L-Ornithine <=> L-Citrulline. Carbamoyl phosphate + L-Ornithine <=> Orthophosphate + L-Citrulline (R01398, EC 2.1.3.3). Catalysed by ornithine carbamoyltransferase: argF (DVJ83_11545).
2. L-Citrulline + L-Aspartate <=> N-(L-Arginino)succinate. ATP + L-Citrulline + L-Aspartate <=> AMP + Diphosphate + N-(L-Arginino)succinate (R01954, EC 6.3.4.5). Catalysed by argininosuccinate synthase: DVJ83_07925.
3. N-(L-Arginino)succinate <=> L-Arginine + Fumarate. N-(L-Arginino)succinate <=> Fumarate + L-Arginine (R01086, EC 4.3.2.1). Catalysed by argininosuccinate lyase: argH (DVJ83_07905), DVJ83_16555.

Phosphate acetyltransferase-acetate kinase pathway, acetyl-CoA => acetate (module M00579, complete in this genome):
1. Acetyl-CoA <=> Acetyl phosphate. Acetyl-CoA + Orthophosphate <=> CoA + Acetyl phosphate (R00230, EC 2.3.1.8). Catalysed by phosphate acetyltransferase: DVJ83_11505.
2. Acetyl phosphate <=> Acetate. ATP + Acetate <=> ADP + Acetyl phosphate (R00315, EC 2.7.2.1). Catalysed by acetate kinase: DVJ83_10845.

Glycogen degradation, glycogen => glucose-6P (module M00855, complete in this genome):
1. Starch <=> D-Glucose 1-phosphate. Starch + Orthophosphate <=> Amylose + D-Glucose 1-phosphate (R02111, EC 2.4.1.1). Catalysed by glycogen phosphorylase: DVJ83_00350; 4-alpha-glucanotransferase: malQ (DVJ83_05760); pullulanase: pulA (DVJ83_13180).
2. D-Glucose 1-phosphate <=> D-Glucose 6-phosphate (R08639, EC 5.4.2.2). Catalysed by phosphoglucomutase: DVJ83_12665.

UDP-Galf biosynthesis, UDP-Glc => UDP-Galf (module M01004, complete in this genome):
1. UDP-glucose <=> UDP-alpha-D-galactose (R00291, EC 5.1.3.2). Catalysed by UDP-glucose 4-epimerase: galE (DVJ83_08715).
2. UDP-alpha-D-galactose <=> UDP-alpha-D-galactofuranose (R00505, EC 5.4.99.9). Catalysed by UDP-galactopyranose mutase: glf (DVJ83_14430).

beta-Oxidation (module M00087, partly present):
1. Palmitoyl-CoA <=> trans-Hexadec-2-enoyl-CoA. Palmitoyl-CoA + FAD <=> trans-Hexadec-2-enoyl-CoA + FADH2 (R01279, EC 1.3.8.7). Catalysed by acyl-CoA dehydrogenase: DVJ83_03920, DVJ83_13650.
2. trans-Hexadec-2-enoyl-CoA <=> (S)-3-Hydroxyhexadecanoyl-CoA. Reaction R04738. No gene is listed for this step.
3. (S)-3-Hydroxyhexadecanoyl-CoA <=> 3-Oxopalmitoyl-CoA. (S)-3-Hydroxyhexadecanoyl-CoA + NAD+ <=> 3-Oxopalmitoyl-CoA + NADH + H+ (R04737, EC 1.1.1.35). Catalysed by 3-hydroxyacyl-CoA dehydrogenase: DVJ83_03605, DVJ83_10200.
4. 3-Oxopalmitoyl-CoA <=> Tetradecanoyl-CoA + Acetyl-CoA. Tetradecanoyl-CoA + Acetyl-CoA <=> CoA + 3-Oxopalmitoyl-CoA (R03991, EC 2.3.1.16). Catalysed by acetyl-CoA acyltransferase: DVJ83_04470, DVJ83_10215.
5. Tetradecanoyl-CoA <=> trans-Tetradec-2-enoyl-CoA. Tetradecanoyl-CoA + FAD <=> trans-Tetradec-2-enoyl-CoA + FADH2 (R03990, EC 1.3.8.7). Catalysed by acyl-CoA dehydrogenase: DVJ83_03920, DVJ83_13650.
6. trans-Tetradec-2-enoyl-CoA <=> (S)-3-Hydroxytetradecanoyl-CoA. Reaction R04740. No gene is listed for this step.
7. (S)-3-Hydroxytetradecanoyl-CoA <=> 3-Oxotetradecanoyl-CoA. (S)-3-Hydroxytetradecanoyl-CoA + NAD+ <=> 3-Oxotetradecanoyl-CoA + NADH (R04739, EC 1.1.1.35). Catalysed by 3-hydroxyacyl-CoA dehydrogenase: DVJ83_03605, DVJ83_10200.
8. 3-Oxotetradecanoyl-CoA <=> Lauroyl-CoA + Acetyl-CoA. Lauroyl-CoA + Acetyl-CoA <=> CoA + 3-Oxotetradecanoyl-CoA (R03858, EC 2.3.1.16). Catalysed by acetyl-CoA acyltransferase: DVJ83_04470, DVJ83_10215.
9. Lauroyl-CoA <=> 2-trans-Dodecenoyl-CoA. Lauroyl-CoA + FAD <=> 2-trans-Dodecenoyl-CoA + FADH2 (R03857, EC 1.3.8.7). Catalysed by acyl-CoA dehydrogenase: DVJ83_03920, DVJ83_13650.
10. 2-trans-Dodecenoyl-CoA <=> (S)-3-Hydroxydodecanoyl-CoA. Reaction R04170. No gene is listed for this step.
11. (S)-3-Hydroxydodecanoyl-CoA <=> 3-Oxododecanoyl-CoA. (S)-3-Hydroxydodecanoyl-CoA + NAD+ <=> 3-Oxododecanoyl-CoA + NADH + H+ (R04741, EC 1.1.1.35). Catalysed by 3-hydroxyacyl-CoA dehydrogenase: DVJ83_03605, DVJ83_10200.
12. 3-Oxododecanoyl-CoA <=> Decanoyl-CoA + Acetyl-CoA. Decanoyl-CoA + Acetyl-CoA <=> CoA + 3-Oxododecanoyl-CoA (R04742, EC 2.3.1.16). Catalysed by acetyl-CoA acyltransferase: DVJ83_04470, DVJ83_10215.
13. Decanoyl-CoA <=> trans-Dec-2-enoyl-CoA. Decanoyl-CoA + FAD <=> trans-Dec-2-enoyl-CoA + FADH2 (R04754, EC 1.3.8.7). Catalysed by acyl-CoA dehydrogenase: DVJ83_03920, DVJ83_13650.
14. trans-Dec-2-enoyl-CoA <=> (S)-Hydroxydecanoyl-CoA. Reaction R04744. No gene is listed for this step.
15. (S)-Hydroxydecanoyl-CoA <=> 3-Oxodecanoyl-CoA. (S)-Hydroxydecanoyl-CoA + NAD+ <=> 3-Oxodecanoyl-CoA + NADH + H+ (R04743, EC 1.1.1.35). Catalysed by 3-hydroxyacyl-CoA dehydrogenase: DVJ83_03605, DVJ83_10200.
16. 3-Oxodecanoyl-CoA <=> Octanoyl-CoA + Acetyl-CoA. Octanoyl-CoA + Acetyl-CoA <=> CoA + 3-Oxodecanoyl-CoA (R03778, EC 2.3.1.16). Catalysed by acetyl-CoA acyltransferase: DVJ83_04470, DVJ83_10215.
17. Octanoyl-CoA <=> trans-Oct-2-enoyl-CoA. Octanoyl-CoA + FAD <=> trans-Oct-2-enoyl-CoA + FADH2 (R03777, EC 1.3.8.7). Catalysed by acyl-CoA dehydrogenase: DVJ83_03920, DVJ83_13650.
18. trans-Oct-2-enoyl-CoA <=> (S)-3-Hydroxyoctanoyl-CoA. Reaction R04746. No gene is listed for this step.
19. (S)-3-Hydroxyoctanoyl-CoA <=> 3-Oxooctanoyl-CoA. (S)-3-Hydroxyoctanoyl-CoA + NAD+ <=> 3-Oxooctanoyl-CoA + NADH + H+ (R04745, EC 1.1.1.35). Catalysed by 3-hydroxyacyl-CoA dehydrogenase: DVJ83_03605, DVJ83_10200.
20. 3-Oxooctanoyl-CoA <=> Hexanoyl-CoA + Acetyl-CoA. Hexanoyl-CoA + Acetyl-CoA <=> CoA + 3-Oxooctanoyl-CoA (R04747, EC 2.3.1.16). Catalysed by acetyl-CoA acyltransferase: DVJ83_04470, DVJ83_10215.
21. Hexanoyl-CoA <=> trans-Hex-2-enoyl-CoA. Hexanoyl-CoA + FAD <=> trans-Hex-2-enoyl-CoA + FADH2 (R04751, EC 1.3.8.7). Catalysed by acyl-CoA dehydrogenase: DVJ83_03920, DVJ83_13650.
22. trans-Hex-2-enoyl-CoA <=> (S)-Hydroxyhexanoyl-CoA. Reaction R04749. No gene is listed for this step.
23. (S)-Hydroxyhexanoyl-CoA <=> 3-Oxohexanoyl-CoA. (S)-Hydroxyhexanoyl-CoA + NAD+ <=> 3-Oxohexanoyl-CoA + NADH + H+ (R04748, EC 1.1.1.35). Catalysed by 3-hydroxyacyl-CoA dehydrogenase: DVJ83_03605, DVJ83_10200.
